Taurine and hypotaurine metabolism in Sideroxydans lithotrophicus (strain ES-1)
Subsystem of Path2Models BMID000000140387, a genome-scale metabolic model of Sideroxydans lithotrophicus (strain ES-1). It holds 4 reactions and 9 genes.
The model assigns no subsystems; reactions are grouped by the KEGG pathway of their KEGG reaction, so a group may be only a fragment of its pathway. Arrows are two-way because the pipeline did not curate directions.

- H2O + L-alanine zwitterion + NAD(+) ⇌ H(+) + NADH(2-) + NH4(+) + pyruvate in the intracellular. L-Alanine:NAD+ oxidoreductase (deaminating) (EC 1.4.1.1), encoded by Slit_2149 or Slit_0824 or Slit_2219 or MetaCyc_GH9F_2196_MONOMER.
- H2O + NAD(+) + L-glutamate ⇌ H(+) + NADH(2-) + NH4(+) + 2-oxoglutarate in the intracellular. L-glutamate:NAD+ oxidoreductase (deaminating) (EC 1.4.1.2, 1.4.1.3, 1.4.1.4), encoded by Slit_0115 or Slit_0116 or Slit_1787.
- CoA + acetyl phosphate(2-) ⇌ acetyl-CoA(4-) + phosphate in the intracellular. acetyl-CoA:phosphate acetyltransferase (EC 2.3.1.8), encoded by MetaCyc_GH9F_459_MONOMER.
- acetyl phosphate(2-) + ADP ⇌ acetate + ATP in the intracellular. ATP:acetate phosphotransferase (EC 2.7.2.1, 2.7.2.15), encoded by MetaCyc_GH9F_1473_MONOMER.